pentose phosphate pathway (non-oxidative branch) in Brevundimonas naejangsanensis
Subsystem of Brevundimonas-naejangsanensis (paromita98/RECONSTRUCTION-OF-GENOME-SCALE-METABOLIC-MODEL), a genome-scale metabolic model of Brevundimonas naejangsanensis. It holds 14 reactions and 4 genes.

reaction | equation | compartment | EC | gene rule | PMID
Ribulose Phosphate 3 Epimerase | L-ribulose-5-phosphate ⇌ L-Xylulose 5-phosphate | cytosol | 5.1.3.1 | NZ_CP032707_1_1003062_1003658 | -
D-ribose-5-phosphate aldose-ketose-isomerase | ribose-5-phosphate ⇌ D-Ribulose5-phosphate | cytosol | 5.3.1.6 | NZ_CP032707_1_2812701_2812024 | -
D-Ribulose-5-phosphate 3-epimerase | D-Ribulose5-phosphate ⇌ D-Xylulose5-phosphate | cytosol | 5.1.3.1 | NZ_CP032707_1_1003062_1003658 | -
D-Fructose 6-phosphate:D-glyceraldehyde-3-phosphate glycolaldehyde transferase | D-fructose-6-phosphate + Glyceraldehyde3-phosphate ⇌ D-Xylulose5-phosphate + D-Erythrose4-phosphate | cytosol | 2.2.1.1 | NZ_CP032707_1_1823219_1821258 | -
Sedoheptulose-7-phosphate:D-glyceraldehyde-3-phosphate glycolaldehyde transferase | Glyceraldehyde3-phosphate + Sedoheptulose7-phosphate ⇌ ribose-5-phosphate + D-Xylulose5-phosphate | cytosol | 2.2.1.1 | NZ_CP032707_1_1823219_1821258 | -
sedoheptulose-7-phosphate:D-glyceraldehyde-3-phosphate glycolaldehydetransferase | ribose-5-phosphate + Aminofructose 6-phosphate ⇌ Sedoheptulose7-phosphate + Iminoerythrose 4-phosphate | cytosol | 2.2.1.1 | NZ_CP032707_1_1823219_1821258 | -
sedoheptulose-7-phosphate:D-glyceraldehyde-3-phosphate glyceronetransferase | Glyceraldehyde3-phosphate + Sedoheptulose7-phosphate ⇌ D-fructose-6-phosphate + D-Erythrose4-phosphate | cytosol | 2.2.1.2 | NZ_CP032707_1_826373_827023 | -
beta-D-Fructose 6-phosphate:D-glyceraldehyde-3-phosphate glycolaldehyde transferase | Glyceraldehyde3-phosphate + 6-O-phosphonato-beta-D-fructofuranose ⇌ D-Xylulose5-phosphate + D-Erythrose4-phosphate | cytosol | 2.2.1.1 | NZ_CP032707_1_1823219_1821258 | -
D-xylulose-5-phosphate:thiamin diphosphate glycolaldehydetransferase | TPP + D-Xylulose5-phosphate ⇌ Glyceraldehyde3-phosphate + 2-(1,2-Dihydroxyethyl)-TPP | cytosol | 2.2.1.1 | NZ_CP032707_1_1823219_1821258 | -
Sedoheptulose-7-phosphate:D-glyceraldehyde-3-phosphate glycolaldehyde transferase | Glyceraldehyde3-phosphate + Sedoheptulose7-phosphate ⇌ D-Xylulose5-phosphate + alpha-D-Ribose 5-phosphate | cytosol | 2.2.1.1 | NZ_CP032707_1_1823219_1821258 | -
D-ribose-5-phosphate aldose-ketose-isomerase | alpha-D-Ribose 5-phosphate ⇌ D-Ribulose5-phosphate | cytosol | 5.3.1.6 | NZ_CP032707_1_2812701_2812024 | -
sedoheptulose-7-phosphate:D-glyceraldehyde-3-phosphate glycolaldehydetransferase | Aminofructose 6-phosphate + alpha-D-Ribose 5-phosphate ⇌ Sedoheptulose7-phosphate + Iminoerythrose 4-phosphate | cytosol | 2.2.1.1 | NZ_CP032707_1_1823219_1821258 | -
D-Sedoheptulose-7-phosphate:thiamin diphosphate glycolaldehydetransferase | TPP + Sedoheptulose7-phosphate ⇌ ribose-5-phosphate + 2-(1,2-Dihydroxyethyl)-TPP | cytosol | 2.2.1.1 | NZ_CP032707_1_1823219_1821258 | -
D-Sedoheptulose-7-phosphate:thiamin diphosphate glycolaldehydetransferase | TPP + Sedoheptulose7-phosphate ⇌ 2-(1,2-Dihydroxyethyl)-TPP + alpha-D-Ribose 5-phosphate | cytosol | 2.2.1.1 | NZ_CP032707_1_1823219_1821258 | -

Genes: NZ_CP032707_1_2812701_2812024, NZ_CP032707_1_1823219_1821258, NZ_CP032707_1_1003062_1003658, NZ_CP032707_1_826373_827023